Lactobacillus reuteri strain 484_39 (Tjmoutinho/Lactobacillus): Primary bile acid biosynthesis
Organism: Limosilactobacillus reuteri
6 reactions and 3 genes.
The model file names no subsystems; reactions are grouped by the subsystem or pathway that their identifiers have in BiGG, VMH, KEGG or MetaCyc, so a group may be only a fragment of its pathway.

1. chenodeoxycholoyltaurine amidohydrolase (rxn02796_c), EC 3.5.1.24, 3.5.1.74
   H2O + Taurochenodeoxycholate ⇌ Taurine + Chenodiol  (cytosol)
   Genes: 1598_._178_._peg_._145 or 1598_._178_._peg_._2065

2. Taurocholate amidohydrolase (rxn02015_c), EC 3.5.1.24
   H2O + Taurocholate ⇌ Taurine + Cholate  (cytosol)
   Genes: 1598_._178_._peg_._145 or 1598_._178_._peg_._2065

3. Glycocholate amidohydrolase (rxn04068_c), EC 3.5.1.24
   H2O + Glycocholate ⇌ Glycine + Cholate  (cytosol)
   Genes: 1598_._178_._peg_._145 or 1598_._178_._peg_._2065

4. Glycochenodeoxycholate amidohydrolase (rxn02795_c), EC 3.5.1.24
   H2O + Glycochenodeoxycholate ⇌ Glycine + Chenodiol  (cytosol)
   Genes: 1598_._178_._peg_._145 or 1598_._178_._peg_._2065

5. 3alpha,7alpha,12alpha,24-tetrahydroxy-5beta-cholestanoyl-CoA:NAD+ oxidoreductase (rxn03289_c), EC 1.1.1.35
   NAD + 3alpha,7alpha,12alpha,24-Tetrahydroxy-5beta-cholestanoyl-CoA ⇌ NADH + H+ + 3alpha,7alpha,12alpha-Trihydroxy-5beta-24-oxocholestanoyl-CoA  (cytosol)
   Genes: 1598_._178_._peg_._1147

6. 3alpha,7alpha,24-trihydroxy-5beta-cholestanoyl-CoA:NAD+ oxidoreductase (rxn03287_c), EC 1.1.1.35
   NAD + 3alpha,7alpha,24-Trihydroxy-5beta-cholestanoyl-CoA ⇌ NADH + H+ + 3alpha,7alpha-Dihydroxy-5beta-24-oxocholestanoyl-CoA  (cytosol)
   Genes: 1598_._178_._peg_._1147

Genes: 1598_._178_._peg_._145, 1598_._178_._peg_._2065, 1598_._178_._peg_._1147